Nucleotide sugar metabolism in Escherichia coli B799
Subsystem of AGORA2 Escherichia coli B799, a genome-scale metabolic model of Escherichia coli B799, version 2.01. It holds 6 reactions and 16 genes.

reaction | equation | compartment | EC | gene rule | PMID
AGPGT: GTP:alpha-D-glucose-1-phosphate guanylyltransferase | D-Glucose 1-phosphate + GTP + H+ → GDP-glucose + Diphosphate | cytosol | - | ESTG_RS08845 or WP_000011590.1 | -
DDOGE: CDP-3,6-dideoxy-D-glucose 2-epimerase | CDP-3,6-dideoxy-D-glucose ⇌ CDP-3,6-dideoxy-D-mannose | cytosol | - | ESTG_RS12555 | -
G1PAT: ADP:glucose-1-phosphate adenylyltransferase | ADP + D-Glucose 1-phosphate + H+ ⇌ ADP alpha-D-glucoside(2-) + phosphate | cytosol | - | WP_001090346.1 | -
G1PTT: Glucose-1-Phosphate Thymidylyltransferase | dTTP + D-Glucose 1-phosphate + H+ → dTDP-glucose(2-) + Diphosphate | cytosol | 2.7.7.24 | ESTG_RS0126850 or ESTG_RS12540 or WP_000044270.1 or ESTG_RS22335 | -
TDPGDH: DTDPglucose 4, 6-Dehydratase | dTDP-glucose(2-) → dTDP-4-dehydro-6-deoxy-alpha-D-glucose(2-) + H2O | cytosol | 4.2.1.46 | WP_000699385.1 or WP_001226604.1 or ESTG_RS22345 or WP_000049962.1 or ESTG_RS12545 or ESTG_RS22330 | -
R5PPT: ATP:D-ribose-5-phosphate 1-phosphotransferase | ATP + alpha-D-Ribose 5-phosphate ⇌ ADP + H+ + D-Ribose 1,5-bisphosphate | cytosol | - | ESTG_RS06975 or WP_000068079.1 | -